725.21 (emmamglass/PATHGENN): Drug metabolism - cytochrome P450
Organism: Haemophilus influenzae biotype aegyptius
4 reactions and 3 genes.
The model file names no subsystems; reactions are grouped by the subsystem or pathway that their identifiers have in BiGG, VMH, KEGG or MetaCyc, so a group may be only a fragment of its pathway.
Identifiers like cmp:Cha6605_2176 are KEGG genes, often of other species, which seem to stand in for this genome's matching genes.

1. 4-Glutathionyl Cyclophosphamide Hydrolase, EC 2.5.1.18
   Aldophosphamide + GSH <=> 4-Glutathionyl cyclophosphamide + H2O  (cytosol)
   Genes: cmp:Cha6605_2176 or hif:HIBPF_01570

2. 2-phenyl-1,3-propanediol monocarbamate:NAD+ oxidoreductase, EC 1.1.1.1
   2-Phenyl-1,3-propanediol monocarbamate + NAD <=> 3-Carbamoyl-2-phenylpropionaldehyde + NADH + H+  (cytosol)
   Genes: hin:HI0185

3. 4-hydroxy-5-phenyltetrahydro-1,3-oxazin-2-one:NAD+ oxidoreductase, EC 1.1.1.1
   4-Hydroxy-5-phenyltetrahydro-1,3-oxazin-2-one + NAD => 5-Phenyl-1,3-oxazinane-2,4-dione + NADH + H+  (cytosol)
   Genes: hin:HI0185

4. alcophosphamide:NAD+ oxidoreductase, EC 1.1.1.1
   NADH + H+ + Aldophosphamide <=> Alcophosphamide + NAD  (cytosol)
   Genes: hin:HI0185

Genes: cmp:Cha6605_2176, hif:HIBPF_01570, hin:HI0185